Cardiolipin Biosynthesis CL(10:0/11:0/12:0/18:0) (SMP0175909, PW177601)

Organism: Homo sapiens
Category: Metabolic

Summary:
Cardiolipin (CL) is an important component of the inner mitochondrial membrane where it constitutes about 20% of the total lipid composition. It is essential for the optimal function of numerous enzymes that are involved in mitochondrial energy metabolism (Wikipedia). Cardiolipin biosynthesis occurs mainly in the mitochondria, but there also exists an alternative synthesis route for CDP-diacylglycerol that takes place in the endoplasmic reticulum. This second route may supplement this pathway. All membrane-localized enzymes are coloured dark green in the image. First, dihydroxyacetone phosphate (or glycerone phosphate) from glycolysis is used by the cytosolic enzyme glycerol-3-phosphate dehydrogenase [NAD(+)] to synthesize sn-glycerol 3-phosphate. Second, the mitochondrial outer membrane enzyme glycerol-3-phosphate acyltransferase esterifies an acyl-group to the sn-1 position of sn-glycerol 3-phosphate to form 1-acyl-sn-glycerol 3-phosphate (lysophosphatidic acid or LPA). Third, the enzyme 1-acyl-sn-glycerol-3-phosphate acyltransferase converts LPA into phosphatidic acid (PA or 1,2-diacyl-sn-glycerol 3-phosphate) by esterifying an acyl-group to the sn-2 position of the glycerol backbone. PA is then transferred to the inner mitochondrial membrane to continue cardiolipin synthesis. Fourth, magnesium-dependent phosphatidate cytidylyltransferase catalyzes the conversion of PA into CDP-diacylglycerol. Fifth, CDP-diacylglycerol--glycerol-3-phosphate 3-phosphatidyltransferase synthesizes phosphatidylglycerophosphate (PGP). Sixth, phosphatidylglycerophosphatase and protein-tyrosine phosphatase dephosphorylates PGP to form phosphatidylglycerol (PG). Last, cardiolipin synthase catalyzes the synthesis of cardiolipin by transferring a phosphatidyl group from a second CDP-diacylglycerol to PG. It requires a divalent metal cation cofactor.

Reactions among these elements:
1. Dihydroxyacetone phosphate + NADH => Glycerol 3-phosphate + NAD; catalyst: Glycerol-3-phosphate dehydrogenase [NAD(+)], cytoplasmic (GPD1)
2. Decanoyl-CoA + Glycerol 3-phosphate => Coenzyme A + LysoPA(10:0/0:0); catalyst: Glycerol-3-phosphate acyltransferase (GPAM), glycerol-3-phosphate acyltransferase

Proteins:
Glycerol-3-phosphate dehydrogenase [NAD(+)], cytoplasmic (GPD1, P21695); 1-Acyl-sn-glycerol-3-phosphate acyltransferase epsilon (AGPAT5, Q9NUQ2); Phosphatidate cytidylyltransferase 2 (CDS2, O95674); CDP-diacylglycerol--glycerol-3-phosphate 3-phosphatidyltransferase, mitochondrial (PGS1, Q32NB8); Phosphatidylglycerophosphatase and protein-tyrosine phosphatase 1 (PTPMT1, Q8WUK0); Cardiolipin synthase (CRLS1, Q9UJA2); Glycerol-3-phosphate acyltransferase

Genes in the diagram:
GPAM

Metabolites:
CDP-DG(12:0/18:0); Coenzyme A; Cytidine monophosphate; Cytidine triphosphate; Decanoyl-CoA; Dihydroxyacetone phosphate; Glycerol 3-phosphate; Hydrogen Ion; LysoPA(10:0/0:0); NAD; NADH; PG(16:0/16:0); Phosphate; Pyrophosphate; Undecanoyl-CoA; Water

References:
PMID 16678169, PMID 21173190, PMID 22409430, PMID 18238778, PMID 16460752, PMID 24549054, PMID 7772607, PMID 14702039, PMID 17974005